AGORA2 Corynebacterium matruchotii ATCC 14266: Propanoate metabolism
Organism: Corynebacterium matruchotii ATCC 14266
6 reactions and 7 genes.

1. Acetoacetyl Coenzyme A:Acetate Coa-Transferase, EC 6.2.1.16
   Acetoacetate + ATP + CoA => Acetoacetyl-CoA + AMP + Diphosphate  (cytosol)
   Genes: unknown gene and (HMPREF0299_RS08235 or HMPREF0299_RS00830)

2. 2-Methylisocitrate Dehydratase, EC 4.2.1.99
   (Z)-but-2-ene-1,2,3-tricarboxylate + H2O <=> (2S,3R)-3-hydroxybutane-1,2,3-tricarboxylate  (cytosol)
   Genes: acnA

3. Methylmalonyl-CoA mutase, EC 5.4.99.2
   Succinyl-CoA <=> (R)-methylmalonyl-CoA(5-)  (cytosol)
   Genes: scpA

4. methylmalonyl-CoA epimerase, EC 5.1.99.1
   (R)-methylmalonyl-CoA(5-) <=> (S)-methylmalonyl-CoA(5-)  (cytosol)
   Genes: mce

5. Phosphate acetyltransferase, EC 2.3.1.8
   phosphate + Propanoyl-CoA => CoA + Propanoyl phosphate  (cytosol)
   Genes: pta

6. Propionate kinase, EC 2.7.2.1
   ADP + Propanoyl phosphate <=> ATP + Propionate  (cytosol)
   Genes: HMPREF0299_RS04250

Genes: HMPREF0299_RS08235, HMPREF0299_RS00830, acnA, mce, scpA, HMPREF0299_RS04250, pta